One subsystem of blankName (saracardoso/Metabolic_Models), a genome-scale metabolic model of Homo sapiens: 572 reactions and 55 genes (part 3 of 4).

- UDP-glucuronate + 4-OH-midazolam → H+ + UDP + 4-OH-midazolam-glucuronide in the endoplasmic reticulum. glucuronidation of 4-OH-midazolam in enterocytes, encoded by UGT2B4 or UGT2B7 or UGT1A4. PMID 8689807, 3196361, 8185679, 18256203, 17998299. Closed in the default model.
- 4-OH-midazolam-glucuronide [endoplasmic reticulum] → 4-OH-midazolam-glucuronide [cytosol]. 4HMDGLUCitr, no gene assigned. Closed in the default model.
- H+ + NADPH + O2 + Midazolam → H2O + NADP+ + 4-OH-midazolam in the endoplasmic reticulum. oxidation of midazolam to 4-OH-midazolam in hepatocytes (EC 1.14.13.-, 1.14.14.1), encoded by CYP3A5 or CYP3A4. PMID 8689807, 3196361, 8185679, 18256203, 17635335. Closed in the default model.
- 4-OH-midazolam [endoplasmic reticulum] → 4-OH-midazolam [cytosol]. 4OHMDZitr, no gene assigned. Closed in the default model.
- 4-OH-midazolam [cytosol] → 4-OH-midazolam [extracellular]. efflux of 4-OH-midazolam into hepatic vein, no gene assigned. PMID 18256203, 7199324. Closed in the default model.
- H+ + NADPH + O2 + triol metabolite of pravastatin → 2 H2O + NADP+ + 3-keto-5,6,-dihydroxy-pravastatin in the endoplasmic reticulum. oxidation of triol metabolite to 3-keto-5,6,-dihydroxy-pravastatin in hepatocytes (EC 1.14.13.-), encoded by CYP3A4. PMID 9929499, 1680649, 9804052, 11192474. Closed in the default model.
- 3-keto-5,6,-dihydroxy-pravastatin [endoplasmic reticulum] → 3-keto-5,6,-dihydroxy-pravastatin [cytosol]. 56DHPVSitr, no gene assigned. Closed in the default model.
- ATP [cytosol] + H2O [cytosol] + 3-keto-5,6,-dihydroxy-pravastatin [cytosol] → ADP [cytosol] + H+ [cytosol] + Pi [cytosol] + 3-keto-5,6,-dihydroxy-pravastatin [extracellular]. efflux of 3-keto-5,6,-dihydroxy-pravastatin into bile, encoded by ABCC2 or ABCB11 or ABCG2. PMID 16714062, 17177112. Closed in the default model.
- 3-keto-5,6,-dihydroxy-pravastatin [cytosol] → 3-keto-5,6,-dihydroxy-pravastatin [extracellular]. exit of 3-keto-5,6,-dihydroxy-pravastatin into hepatic vein, no gene assigned. PMID 1680649, 11192473, 9804052, 16714062, 18563955. Closed in the default model.
- UDP-glucuronate + 5-hydroxy-fluvastatin → H+ + UDP + 5-hydroxy-fluvastatin-glucuronide in the endoplasmic reticulum. glucuronidation of 5-hydroxy-fluvastatin, no gene assigned. PMID 8104114. Closed in the default model.
- H+ + NADPH + O2 + fluvastatin → H2O + NADP+ + 5-hydroxy-fluvastatin in the endoplasmic reticulum. oxidation of fluvastatin to 5-hydroxy-fluvastatin in hepatocytes (EC 1.14.13.-, 1.14.14.1), encoded by CYP2D6 or CYP2C9 or CYP2C8 or CYP3A4. PMID 10064574, 11368292, 8104114, 9804052. Closed in the default model.
- UDP-glucuronate + 5-hydroxy-fluvastatin → H+ + UDP + 6-hydroxy-fluvastatin-glucuronide in the endoplasmic reticulum. glucuronidation of 6-hydroxy-fluvastatin, no gene assigned. PMID 8104114. Closed in the default model.
- 5-hydroxy-fluvastatin [endoplasmic reticulum] → 5-hydroxy-fluvastatin [cytosol]. 5OHFVSitr, no gene assigned. Closed in the default model.
- ATP [cytosol] + H2O [cytosol] + 5-hydroxy-fluvastatin [cytosol] → ADP [cytosol] + H+ [cytosol] + Pi [cytosol] + 5-hydroxy-fluvastatin [extracellular]. efflux of 5-hydroxy-fluvastatin into bile for excretion into faeces, no gene assigned. Closed in the default model.
- ATP [cytosol] + H2O [cytosol] + 6-alpha-OH-gliclazide [cytosol] → ADP [cytosol] + H+ [cytosol] + Pi [cytosol] + 6-alpha-OH-gliclazide [extracellular]. excretion of 6-alpha-OH-gliclazide into bile, no gene assigned. PMID 1794262. Closed in the default model.
- H+ + NADPH + O2 + Gliclazide → H2O + NADP+ + 6-alpha-OH-gliclazide in the endoplasmic reticulum. oxidation of gliclazide to 6-alpha-OH-gliclazide in hepatocytes, no gene assigned. PMID 18204476, 1794262, 17517049, 8825191, 3984386. Closed in the default model.
- 6-alpha-OH-gliclazide [endoplasmic reticulum] → 6-alpha-OH-gliclazide [cytosol]. 6AHGLZitr, no gene assigned. Closed in the default model.
- 6-alpha-OH-gliclazide [cytosol] → 6-alpha-OH-gliclazide [extracellular]. excretion of 6-alpha-OH-gliclazide into hepatic vein, no gene assigned. PMID 8825191. Closed in the default model.
- ATP [cytosol] + H2O [cytosol] + 6-beta-OH-gliclazide [cytosol] → ADP [cytosol] + H+ [cytosol] + Pi [cytosol] + 6-beta-OH-gliclazide [extracellular]. excretion of 6-beta-OH-gliclazide into bile, no gene assigned. PMID 1794262. Closed in the default model.
- ATP [cytosol] + H2O [cytosol] + 6-beta-OH-gliclazide-glucuronide [cytosol] → ADP [cytosol] + H+ [cytosol] + Pi [cytosol] + 6-beta-OH-gliclazide-glucuronide [extracellular]. excretion of 6-beta-OH-gliclazide-glucuronide into bile, no gene assigned. PMID 1794262. Closed in the default model.
- UDP-glucuronate + 6-beta-OH-gliclazide → H+ + UDP + 6-beta-OH-gliclazide-glucuronide in the endoplasmic reticulum. glucuronidation of 6-beta-OH-gliclazide-glucuronide in hepatocytes, no gene assigned. PMID 3984386. Closed in the default model.
- 6-beta-OH-gliclazide-glucuronide [endoplasmic reticulum] → 6-beta-OH-gliclazide-glucuronide [cytosol]. 6BHGLZGLCitr, no gene assigned. Closed in the default model.
- 6-beta-OH-gliclazide-glucuronide [cytosol] → 6-beta-OH-gliclazide-glucuronide [extracellular]. excretion of 6-beta-OH-gliclazide-glucuronide into hepatic vein, no gene assigned. PMID 8825191. Closed in the default model.
- H+ + NADPH + O2 + Gliclazide → H2O + NADP+ + 6-beta-OH-gliclazide in the endoplasmic reticulum. oxidation of gliclazide to 6-beta-OH-gliclazide in hepatocytes (EC 1.14.13.-, 1.14.14.1), encoded by CYP2D6 or CYP2C9 or CYP2C8 or CYP2C19. PMID 18204476, 1794262, 17517049, 8825191, 3984386. Closed in the default model.
- 6-beta-OH-gliclazide [endoplasmic reticulum] → 6-beta-OH-gliclazide [cytosol]. 6BHGLZitr, no gene assigned. Closed in the default model.
- 6-beta-OH-gliclazide [cytosol] → 6-beta-OH-gliclazide [extracellular]. excretion of 6-beta-OH-gliclazide into hepatic vein, no gene assigned. PMID 8825191. Closed in the default model.
- NADPH + 2 O2 + 6'-exomethylene-simvastatin-lactone form → H2O2 + NADP+ + 6'-beta-carboxy-simvastatin-lactone form in the endoplasmic reticulum. oxidation of 6-exomethylene simvastatin to 6-beta-hydroxy carboxy simvastatin lactone form (EC 1.14.13.-, 1.14.14.1), encoded by CYP2D6 or CYP3A5 or CYP2C8 or CYP3A4. PMID 9321523, 9804052, 1976071, 1971563, 15998357, 9217719, 16388406. Closed in the default model.
- ATP [cytosol] + H2O [cytosol] + 6-epipravastatin [cytosol] → ADP [cytosol] + H+ [cytosol] + Pi [cytosol] + 6-epipravastatin [extracellular]. efflux of 6-epipravastatin into bile, encoded by ABCC2 or ABCB11 or ABCG2. PMID 16714062, 17177112. Closed in the default model.
- HCO3- [cytosol] + 6-epipravastatin [extracellular] → HCO3- [extracellular] + 6-epipravastatin [cytosol]. uptake of 6-epi-pravastatin by hepatocytes, encoded by SLCO1B1 or SLCO2B1. PMID 17177112. Closed in the default model.
- 6-epipravastatin [cytosol] → 6-epipravastatin [extracellular]. 6-epi-pravastatin exit into portal blood, no gene assigned. PMID 11192473. Closed in the default model.
- pravastatin → 6-epipravastatin in the cytosol. isomerization of pravastatin to 6-epi-pravastatin in hepatocytes, no gene assigned. PMID 9929499, 1680649, 11192473, 9804052. Closed in the default model.
- H+ + H2O + NADPH + O2 + 6'-exomethylene-simvastatin-lactone form → H2O2 + NADP+ + 6'-beta-hydroxy-methyl-simvastatin-lactone form in the endoplasmic reticulum. oxidation of 6-exomethylene simvastatin to 6-beta-hydroxy methyl simvastatin (EC 1.14.13.-, 1.14.14.1), encoded by CYP2D6 or CYP3A5 or CYP2C8 or CYP3A4. PMID 9321523, 9804052, 1976071, 1971563, 15998357, 9217719, 16388406. Closed in the default model.
- H2O + 6'-beta-hydroxy simvastatin lactone → H+ + 6'-beta-hydroxy simvastatin acid in the cytosol. conversion of 6-beta-hydroxy simvastatin lactone to acid form (EC 3.1.1.2), encoded by PON3. PMID 1976071, 9321523. Closed in the default model.
- ATP [cytosol] + H2O [cytosol] + 6'-beta-hydroxy simvastatin acid [cytosol] → ADP [cytosol] + H+ [cytosol] + Pi [cytosol] + 6'-beta-hydroxy simvastatin acid [extracellular]. efflux of 6-beta-hydroxy simvastatin acid into bile, no gene assigned. Closed in the default model.
- H+ + NADPH + O2 + simvastatin lactone form → H2O + NADP+ + 6'-beta-hydroxy simvastatin lactone in the endoplasmic reticulum. oxidation of simvastatin to 6-beta-hydroxy simvastatin (EC 1.14.13.-, 1.14.14.1), encoded by CYP2D6 or CYP3A5 or CYP2C8 or CYP3A4. PMID 9321523, 9804052, 1976071, 1971563, 15998357, 9217719, 16388406. Closed in the default model.
- 6'-beta-hydroxy simvastatin lactone [endoplasmic reticulum] → 6'-beta-hydroxy simvastatin lactone [cytosol]. 6HSMVitr, no gene assigned. Closed in the default model.
- H+ + NADPH + O2 + simvastatin lactone form → 2 H2O + NADP+ + 6'-exomethylene-simvastatin-lactone form in the endoplasmic reticulum. oxidation of simvastatin to 6-exomethylene lactone form (EC 1.14.13.-, 1.14.14.1), encoded by CYP2D6 or CYP3A5 or CYP2C8 or CYP3A4. PMID 9321523, 9804052, 1976071, 1971563, 15998357, 9217719, 16388406. Closed in the default model.
- H+ + NADPH + O2 + fluvastatin → H2O + NADP+ + 6-hydroxy-fluvastatin in the endoplasmic reticulum. oxidation of fluvastatin to 6-hydroxy-fluvastatin in hepatocytes (EC 1.14.13.-), encoded by CYP2C9. PMID 10064574, 11368292, 8104114, 9804052. Closed in the default model.
- ATP [cytosol] + H2O [cytosol] + 7-alpha-OH-gliclazide [cytosol] → ADP [cytosol] + H+ [cytosol] + Pi [cytosol] + 7-alpha-OH-gliclazide [extracellular]. excretion of 7-alpha-OH-gliclazide into bile, no gene assigned. PMID 1794262. Closed in the default model.
- H+ + NADPH + O2 + Gliclazide → H2O + NADP+ + 7-alpha-OH-gliclazide in the endoplasmic reticulum. oxidation of gliclazide to 7-alpha-OH-gliclazide in hepatocytes, no gene assigned. PMID 18204476, 1794262, 17517049, 8825191, 3984386. Closed in the default model.
- 7-alpha-OH-gliclazide [endoplasmic reticulum] → 7-alpha-OH-gliclazide [cytosol]. 7AHGLZitr, no gene assigned. Closed in the default model.
- 7-alpha-OH-gliclazide [cytosol] → 7-alpha-OH-gliclazide [extracellular]. excretion of 7-alpha-OH-gliclazide into hepatic vein, no gene assigned. PMID 8825191. Closed in the default model.
- ATP [cytosol] + H2O [cytosol] + 7-beta-OH-gliclazide [cytosol] → ADP [cytosol] + H+ [cytosol] + Pi [cytosol] + 7-beta-OH-gliclazide [extracellular]. excretion of 7-beta-OH-gliclazide into bile, no gene assigned. PMID 1794262. Closed in the default model.
- ATP [cytosol] + H2O [cytosol] + 7-beta-OH-gliclazide-glucuronide [cytosol] → ADP [cytosol] + H+ [cytosol] + Pi [cytosol] + 7-beta-OH-gliclazide-glucuronide [extracellular]. excretion of 7-beta-OH-gliclazide-glucuronide into bile, no gene assigned. PMID 1794262. Closed in the default model.
- UDP-glucuronate + 7-beta-OH-gliclazide → H+ + UDP + 7-beta-OH-gliclazide-glucuronide in the endoplasmic reticulum. glucuronidation of 7-beta-OH-gliclazide-glucuronide in hepatocytes, no gene assigned. PMID 3984386. Closed in the default model.
- 7-beta-OH-gliclazide-glucuronide [endoplasmic reticulum] → 7-beta-OH-gliclazide-glucuronide [cytosol]. 7BHGLZGLCitr, no gene assigned. Closed in the default model.
- 7-beta-OH-gliclazide-glucuronide [cytosol] → 7-beta-OH-gliclazide-glucuronide [extracellular]. excretion of 7-beta-OH-gliclazide-glucuronide into hepatic vein, no gene assigned. PMID 8825191. Closed in the default model.
- H+ + NADPH + O2 + Gliclazide → H2O + NADP+ + 7-beta-OH-gliclazide in the endoplasmic reticulum. oxidation of gliclazide to 7-beta-OH-gliclazide in hepatocytes (EC 1.14.13.-, 1.14.14.1), encoded by CYP2C9 or CYP2C8 or CYP2C19. PMID 18204476, 1794262, 17517049, 8825191, 3984386. Closed in the default model.
- 7-beta-OH-gliclazide [endoplasmic reticulum] → 7-beta-OH-gliclazide [cytosol]. 7BHGLZitr, no gene assigned. Closed in the default model.
- 7-beta-OH-gliclazide [cytosol] → 7-beta-OH-gliclazide [extracellular]. excretion of 7-beta-OH-gliclazide into hepatic vein, no gene assigned. PMID 8825191. Closed in the default model.
- ATP [cytosol] + H2O [cytosol] + acetaminophen/paracetamol [cytosol] → ADP [cytosol] + H+ [cytosol] + Pi [cytosol] + acetaminophen/paracetamol [extracellular]. efflux of acetaminophen by P-gp from the enterocytes into lumen (EC 3.6.3.44), encoded by ABCB1. PMID 16930294, 20955690.
- acetaminophen/paracetamol [extracellular] ⇌ acetaminophen/paracetamol [cytosol]. uptake of acetaminophen by enterocytes, no gene assigned. PMID 8165189, 34689.
- acetaminophen/paracetamol [cytosol] → acetaminophen/paracetamol [endoplasmic reticulum]. ACMPitr, no gene assigned. Closed in the default model.
- UDP-glucuronate + acetaminophen/paracetamol → H+ + UDP + Acetaminophen glucuronide in the endoplasmic reticulum. glucuronidation of acetaminophen in hepatocytes (EC 2.4.1.17), encoded by UGT1A6 or UGT1A9 or UGT1A1. PMID 11714888, 11215692. Closed in the default model.
- Acetaminophen glucuronide [endoplasmic reticulum] → Acetaminophen glucuronide [cytosol]. ACMPGLUitr, no gene assigned. Closed in the default model.
- ATP [cytosol] + H2O [cytosol] + Acetaminophen glucuronide [cytosol] → ADP [cytosol] + H+ [cytosol] + Pi [cytosol] + Acetaminophen glucuronide [extracellular]. efflux of acetaminophen-glucuronide-conjugate from enterocytes into portal blood, encoded by ABCC3. Closed in the default model.
- ATP [cytosol] + H2O [cytosol] + Acetaminophen glucuronide [extracellular] → ADP [cytosol] + H+ [cytosol] + Pi [cytosol] + Acetaminophen glucuronide [cytosol]. uptake of acetaminophen-glucuronide-conjugate by the hepatocytes, encoded by ABCC3. Closed in the default model.
- H+ + NADPH + O2 + acetaminophen/paracetamol → 2 H2O + NADP+ + NAPQI in the endoplasmic reticulum. NAPQIhr, no gene assigned. Closed in the default model.
- 5 H+ + 6 NADPH + O2 + SAM + NAPQI + PAPS → 5 H2O + 6 NADP+ + SAH + thiomethyl-conjugate-acetaminophen + PAP in the endoplasmic reticulum. TMACMPhr, no gene assigned. Closed in the default model.
- PAP [endoplasmic reticulum] → PAP [cytosol]. PAPitr, no gene assigned. Closed in the default model.
- UDP-glucuronate + thiomethyl-conjugate-acetaminophen → H+ + UDP + glucuronide-thiomethyl-acetaminophen conjugate in the endoplasmic reticulum. glucuronidation of thiomethyl-acetaminophen conjugate in hepatocytes, no gene assigned. PMID 1026559. Closed in the default model.
- H+ + NADPH + O2 + thiomethyl-conjugate-acetaminophen → H2O + NADP+ + thiomethyl-sulphoxide-conjugate-acetaminophen in the endoplasmic reticulum. formation of thiomethyl-sulphoxide-conjugate of acetaminophen in hepatocytes, no gene assigned. PMID 11215692. Closed in the default model.
- UDP-glucuronate + thiomethyl-sulphoxide-conjugate-acetaminophen → H+ + UDP + thiomethyl-sulphoxide-acetaminophen-glucuronide in the endoplasmic reticulum. glucuronidation of thiomethyl-sulphoxide-conjugate of acetaminophen in hepatocytes, no gene assigned. PMID 1026559. Closed in the default model.
- thiomethyl-sulphoxide-conjugate-acetaminophen [endoplasmic reticulum] → thiomethyl-sulphoxide-conjugate-acetaminophen [cytosol]. THSACMPitr, no gene assigned. Closed in the default model.
- thiomethyl-conjugate-acetaminophen [endoplasmic reticulum] → thiomethyl-conjugate-acetaminophen [cytosol]. TMACMPitr, no gene assigned. Closed in the default model.
- ATP [cytosol] + H2O [cytosol] + acetaminophen/paracetamol [extracellular] → ADP [cytosol] + H+ [cytosol] + Pi [cytosol] + acetaminophen/paracetamol [cytosol]. uptake of acetaminophen by the hepatocytes, encoded by ABCC3. Closed in the default model.
- acetaminophen-glutathione-conjugate [extracellular] → acetaminophen-glutathione-conjugate [cytosol]. uptake of acetaminophen-glutathione-conjugate into the enterocytes, no gene assigned. PMID 533560. Closed in the default model.
- ATP [cytosol] + H2O [cytosol] + acetaminophen-glutathione-conjugate [cytosol] → ADP [cytosol] + H+ [cytosol] + Pi [cytosol] + acetaminophen-glutathione-conjugate [extracellular]. efflux of acetaminophen-glutathione-conjugate from enterocytes into portal blood, encoded by ABCC3. Closed in the default model.
- ATP [cytosol] + H2O [cytosol] + acetaminophen-glutathione-conjugate [extracellular] → ADP [cytosol] + H+ [cytosol] + Pi [cytosol] + acetaminophen-glutathione-conjugate [cytosol]. uptake of acetaminophen-glutathione-conjugate by the hepatocytes, encoded by ABCC3. Closed in the default model.
- acetaminophen-glutathione-conjugate [cytosol] → acetaminophen-glutathione-conjugate [endoplasmic reticulum]. ACMPGLUTitr, no gene assigned. Closed in the default model.
- acetaminophen-glutathione-conjugate → glutamate + cysteine-conjugate-acetaminophen + glycine in the endoplasmic reticulum. ACMPGLUTTRsc, no gene assigned. Closed in the default model.
- glycine [endoplasmic reticulum] → glycine [cytosol]. GLYitr, no gene assigned. Closed in the default model.
- cysteine-conjugate-acetaminophen [endoplasmic reticulum] → cysteine-conjugate-acetaminophen [cytosol]. CYSACMPitr, no gene assigned. Closed in the default model.
- acetyl-CoA + cysteine-conjugate-acetaminophen → CoA + H+ + acetaminophen-mercapturate-conjugate/N-acetyl-cysteine-acetaminophen in the cytosol. acetylation of cysteine-conjugate-acetaminophen in hepatocytes, no gene assigned. PMID 11215692. Closed in the default model.
- ATP [cytosol] + H2O [cytosol] + acetaminophen-mercapturate-conjugate/N-acetyl-cysteine-acetaminophen [cytosol] → ADP [cytosol] + H+ [cytosol] + Pi [cytosol] + acetaminophen-mercapturate-conjugate/N-acetyl-cysteine-acetaminophen [extracellular]. efflux of acetaminophen-mercapturate-conjugate from enterocytes into portal blood, encoded by ABCC3. Closed in the default model.
- ATP [cytosol] + H2O [cytosol] + acetaminophen-mercapturate-conjugate/N-acetyl-cysteine-acetaminophen [extracellular] → ADP [cytosol] + H+ [cytosol] + Pi [cytosol] + acetaminophen-mercapturate-conjugate/N-acetyl-cysteine-acetaminophen [cytosol]. uptake of acetaminophen-mercapturate-conjugate by the hepatocytes, encoded by ABCC3. Closed in the default model.
- ATP [cytosol] + H2O [cytosol] + cysteine-conjugate-acetaminophen [cytosol] → ADP [cytosol] + H+ [cytosol] + Pi [cytosol] + cysteine-conjugate-acetaminophen [extracellular]. efflux of cysteine-conjugate-acetaminophen into hepatic vein, no gene assigned. PMID 1026559, 11215692. Closed in the default model.
- H+ + NADPH + O2 + AM1 (cyclosporine) → H2O + NADP+ + AM19 (cyclosporine) in the endoplasmic reticulum. alternative pathway for formation of AM19 from AM1 in hepatocytes (EC 1.14.13.-, 1.14.14.1), encoded by CYP3A5 or CYP3A4. PMID 8595701. Closed in the default model.
- AM19 (cyclosporine) [endoplasmic reticulum] → AM19 (cyclosporine) [cytosol]. AM19CSitr, no gene assigned. Closed in the default model.
- ATP [cytosol] + H2O [cytosol] + AM19 (cyclosporine) [cytosol] → ADP [cytosol] + H+ [cytosol] + Pi [cytosol] + AM19 (cyclosporine) [extracellular]. efflux of AM19-cyclosporine into bile, no gene assigned. PMID 8361996, 8595701, 3276417, 1788988. Closed in the default model.
- AM19 (cyclosporine) [cytosol] → AM19 (cyclosporine) [extracellular]. efflux of AM19-cyclosporine into hepatic vein, no gene assigned. PMID 8361996, 8595701, 3276417, 1788988. Closed in the default model.
- H+ + NADPH + O2 + AM9 (cyclosporine) → H2O + NADP+ + AM19 (cyclosporine) in the endoplasmic reticulum. oxidation of AM9 to AM19 (cyclosporine) in hepatocytes, no gene assigned. PMID 8361996, 2568911, 10503812. Closed in the default model.
- H+ + SAH + AM1A (cyclosporine) → SAM + AM1A4N (cyclosporine) in the cytosol. demethylation of AM1A to AM1A4N in hepatocytes, no gene assigned. PMID 8361996, 2568911, 10503812. Closed in the default model.
- ATP [cytosol] + H2O [cytosol] + AM1A4N (cyclosporine) [cytosol] → ADP [cytosol] + H+ [cytosol] + Pi [cytosol] + AM1A4N (cyclosporine) [extracellular]. efflux of AM1A4N-cyclosporine into bile, no gene assigned. PMID 1788988, 8361996, 8595701, 3276417. Closed in the default model.
- O2 + AM1c (cyclosporine) → H+ + H2O + AM1Ac (cyclosporine) in the endoplasmic reticulum. oxidation of AM1c to AM1Ac in hepatocytes (alternative mechanism), no gene assigned. PMID 8595701, 8361996. Closed in the default model.
- NADPH + O2 + AM1AL (cyclosporine) → H2O + NADP+ + AM1A (cyclosporine) in the endoplasmic reticulum. formation of AM1A-cyclosporine in hepatocytes, no gene assigned. PMID 8361996, 2568911, 10503812. Closed in the default model.
- AM1A (cyclosporine) [endoplasmic reticulum] → AM1A (cyclosporine) [cytosol]. AM1ACSitr, no gene assigned. Closed in the default model.
- ATP [cytosol] + H2O [cytosol] + AM1A (cyclosporine) [cytosol] → ADP [cytosol] + H+ [cytosol] + Pi [cytosol] + AM1A (cyclosporine) [extracellular]. efflux of AM1A-cyclosporine into bile, no gene assigned. PMID 8361996, 8595701, 3276417, 1788988. Closed in the default model.
- AM1A (cyclosporine) [cytosol] → AM1A (cyclosporine) [extracellular]. efflux of AM1A (cyclosporine) into portal blood, no gene assigned. PMID 8849485, 1389941, 8361996, 8595701. Closed in the default model.
- NADP+ + AM1 (cyclosporine) → H+ + NADPH + AM1AL (cyclosporine) in the cytosol. formation of AM1AL-cyclosporine in hepatocytes, no gene assigned. PMID 8361996, 2568911, 10503812. Closed in the default model.
- ATP [cytosol] + H2O [cytosol] + AM1AL (cyclosporine) [cytosol] → ADP [cytosol] + H+ [cytosol] + Pi [cytosol] + AM1AL (cyclosporine) [extracellular]. efflux of AM1AL-cyclosporine into bile, no gene assigned. PMID 1788988, 8361996, 8595701, 3276417. Closed in the default model.
- AM1AL (cyclosporine) [cytosol] → AM1AL (cyclosporine) [extracellular]. efflux of AM1AL (cyclosporine) into portal blood, no gene assigned. PMID 8849485, 1389941, 8361996, 8595701. Closed in the default model.
- AM1AL (cyclosporine) [cytosol] → AM1AL (cyclosporine) [endoplasmic reticulum]. AM1ALCSitr, no gene assigned. Closed in the default model.
- H+ + SAH + AM1c9 (cyclosporine) → SAM + AM1c4N9 (cyclosporine) in the cytosol. demethylation of AM1c9 to AM1c4N9 in hepatocytes (alternative mechanism), no gene assigned. PMID 8595701, 8361996. Closed in the default model.
- ATP [cytosol] + H2O [cytosol] + AM1c4N9 (cyclosporine) [cytosol] → ADP [cytosol] + H+ [cytosol] + Pi [cytosol] + AM1c4N9 (cyclosporine) [extracellular]. efflux of AM1c4N9-cyclosporine into bile, no gene assigned. PMID 1788988, 8361996, 8595701, 3276417. Closed in the default model.
- H+ + NADPH + O2 + AM1c (cyclosporine) → H2O + NADP+ + AM1c9 (cyclosporine) in the endoplasmic reticulum. oxidation of AM1c to AM1c9 in hepatocytes (alternative mechanism), no gene assigned. PMID 8595701, 8361996. Closed in the default model.
- AM1c9 (cyclosporine) [endoplasmic reticulum] → AM1c9 (cyclosporine) [cytosol]. AM1C9CSitr, no gene assigned. Closed in the default model.
- ATP [cytosol] + H2O [cytosol] + AM1c9 (cyclosporine) [cytosol] → ADP [cytosol] + H+ [cytosol] + Pi [cytosol] + AM1c9 (cyclosporine) [extracellular]. efflux of AM1c9-cyclosporine into bile, no gene assigned. PMID 8361996, 8595701, 3276417, 1788988. Closed in the default model.
- AM1c9 (cyclosporine) [cytosol] → AM1c9 (cyclosporine) [extracellular]. efflux of AM1c9-cyclosporine into hepatic vein, no gene assigned. PMID 8361996, 8595701, 3276417, 1788988. Closed in the default model.
- H+ + NADPH + O2 + cyclosporine → H2O + NADP+ + AM1c (cyclosporine) in the endoplasmic reticulum. oxidation of cyclosporine to AM1c in hepatocytes, no gene assigned. PMID 8361996, 2568911, 10503812. Closed in the default model.
- UDP-glucuronate + AM1c (cyclosporine) → H+ + UDP + AM1c-glucuronide (cyclosporine) in the endoplasmic reticulum. glucuronidation of AM1c in hepatocytes, no gene assigned. PMID 8361996. Closed in the default model.
- AM1c (cyclosporine) [endoplasmic reticulum] → AM1c (cyclosporine) [cytosol]. AM1CCSitr, no gene assigned. Closed in the default model.
- ATP [cytosol] + H2O [cytosol] + AM1c (cyclosporine) [cytosol] → ADP [cytosol] + H+ [cytosol] + Pi [cytosol] + AM1c (cyclosporine) [extracellular]. efflux of AM1c-cyclosporine into bile, no gene assigned. PMID 8361996, 8595701, 3276417, 1788988. Closed in the default model.
- AM1c (cyclosporine) [cytosol] → AM1c (cyclosporine) [extracellular]. efflux of AM1c-cyclosporine into hepatic vein, no gene assigned. PMID 8361996, 8595701, 3276417, 1788988. Closed in the default model.
- H+ + NADPH + O2 + cyclosporine → H2O + NADP+ + AM1 (cyclosporine) in the endoplasmic reticulum. oxidation of cyclosporine to AM1 in hepatocytes (EC 1.14.13.-, 1.14.14.1), encoded by CYP3A5 or CYP3A4. PMID 8361996, 2568911, 10503812. Closed in the default model.
- AM1 (cyclosporine) [endoplasmic reticulum] → AM1 (cyclosporine) [cytosol]. AM1CSAitr, no gene assigned. Closed in the default model.
- AM1 (cyclosporine) [cytosol] → AM1 (cyclosporine) [extracellular]. efflux of AM1 (cyclosporine) into portal blood, no gene assigned. PMID 8849485, 1389941, 8361996, 8595701. Closed in the default model.
- ATP [cytosol] + H2O [cytosol] + AM1 (cyclosporine) [cytosol] → ADP [cytosol] + H+ [cytosol] + Pi [cytosol] + AM1 (cyclosporine) [extracellular]. efflux of AM1-cyclosporine into bile, no gene assigned. PMID 8361996, 8595701, 3276417, 1788988. Closed in the default model.
- H+ + SAH + AM9 (cyclosporine) → SAM + AM4N9 (cyclosporine) in the cytosol. demethylation of AM9 to AM4N9 in hepatocytes, no gene assigned. PMID 8361996, 2568911, 10503812. Closed in the default model.
- AM4N9 (cyclosporine) [cytosol] → AM4N9 (cyclosporine) [extracellular]. efflux of AM4N9-cyclosporine into hepatic vein, no gene assigned. PMID 8361996, 8595701, 3276417, 1788988. Closed in the default model.
- ATP [cytosol] + H2O [cytosol] + AM4N9 (cyclosporine) [cytosol] → ADP [cytosol] + H+ [cytosol] + Pi [cytosol] + AM4N9 (cyclosporine) [extracellular]. efflux of AM4N9-cyclosporine into bile, no gene assigned. PMID 8361996, 8595701, 3276417, 1788988. Closed in the default model.
- H+ + NADPH + O2 + AM4N (cyclosporine) → H2O + NADP+ + AM4N9 (cyclosporine) in the endoplasmic reticulum. oxidation of AM4N to AM4N9 in hepatocytes, no gene assigned. PMID 8361996, 2568911, 10503812. Closed in the default model.
- AM4N9 (cyclosporine) [endoplasmic reticulum] → AM4N9 (cyclosporine) [cytosol]. AM4N9CSitr, no gene assigned. Closed in the default model.
- H+ + SAH + cyclosporine → SAM + AM4N (cyclosporine) in the cytosol. demethylation of cyclosporine to AM4N in hepatocytes, no gene assigned. PMID 8361996, 2568911, 10503812. Closed in the default model.
- ATP [cytosol] + H2O [cytosol] + AM4N (cyclosporine) [cytosol] → ADP [cytosol] + H+ [cytosol] + Pi [cytosol] + AM4N (cyclosporine) [extracellular]. efflux of AM4N-cyclosporine into bile, no gene assigned. PMID 8361996, 8595701, 3276417, 1788988. Closed in the default model.
- AM4N (cyclosporine) [cytosol] → AM4N (cyclosporine) [extracellular]. efflux of AM4N (cyclosporine) into portal blood, no gene assigned. PMID 8849485, 1389941, 8361996, 8595701. Closed in the default model.
- AM4N (cyclosporine) [cytosol] → AM4N (cyclosporine) [endoplasmic reticulum]. AM4NCSitr, no gene assigned. Closed in the default model.
- H+ + NADPH + O2 + cyclosporine → H2O + NADP+ + AM9 (cyclosporine) in the endoplasmic reticulum. oxidation of cyclosporine to AM9 in hepatocytes (EC 1.14.13.-, 1.14.14.1), encoded by CYP3A5 or CYP3A4. PMID 8361996, 2568911, 10503812. Closed in the default model.
- AM9 (cyclosporine) [endoplasmic reticulum] → AM9 (cyclosporine) [cytosol]. AM9CSAitr, no gene assigned. Closed in the default model.
- ATP [cytosol] + H2O [cytosol] + AM9 (cyclosporine) [cytosol] → ADP [cytosol] + H+ [cytosol] + Pi [cytosol] + AM9 (cyclosporine) [extracellular]. efflux of AM9-cyclosporine into bile, no gene assigned. PMID 8361996, 8595701, 3276417, 1788988. Closed in the default model.
- AM9 (cyclosporine) [cytosol] → AM9 (cyclosporine) [extracellular]. efflux of AM9 (cyclosporine) into portal blood, no gene assigned. PMID 8849485, 1389941, 8361996, 8595701. Closed in the default model.
- H+ [extracellular] + atorvastatin-acid [extracellular] → H+ [cytosol] + atorvastatin-acid [cytosol]. uptake of atorvastatin by enterocytes by MCT1, encoded by SLC16A1. PMID 10751037, 14695265, 9639576. Closed in the default model.
- atorvastatin-acid [extracellular] ⇌ atorvastatin-acid [cytosol]. passive diffusion of atorvastatin into enterocytes, no gene assigned. PMID 21710988, 14531725.
- ATP [cytosol] + H2O [cytosol] + atorvastatin-acid [cytosol] → ADP [cytosol] + H+ [cytosol] + Pi [cytosol] + atorvastatin-acid [extracellular]. efflux of atorvastatin acid by P-gp from the enterocytes into lumen (EC 3.6.3.44), encoded by ABCB1. PMID 10751037, 15616150.
- HCO3- [cytosol] + atorvastatin-acid [extracellular] → HCO3- [extracellular] + atorvastatin-acid [cytosol]. uptake of atorvastatin by enterocytes, encoded by SLCO2B1. Closed in the default model.
- ATP + atorvastatin-acid → AMP + PPi + atorvastatin-lactone in the cytosol. lactonization of atorvastatin in hepatocytes, no gene assigned. PMID 11038166, 14531725, 11950779. Closed in the default model.
- H2O + atorvastatin-lactone → H+ + atorvastatin-acid in the cytosol. conversion of lactone to acid form of atorvastatin in hepatocytes (EC 3.1.1.2), encoded by PON3. PMID 11038166, 14531725, 11950779. Closed in the default model.
- atorvastatin-acid [cytosol] → atorvastatin-acid [endoplasmic reticulum]. ATVACIDitr, no gene assigned. Closed in the default model.
- UDP-glucuronate + atorvastatin-acid → UDP + atorvastatin-acyl-glucuronide / G2 in the endoplasmic reticulum. glucuronidation of atorvastatin to atorvastatin acyl glucuronide (G2) in hepatocytes (EC 2.4.1.17), encoded by UGT2B7 or UGT1A1 or UGT1A8 or UGT1A3 or UGT1A4. PMID 17470524. Closed in the default model.
- atorvastatin-acyl-glucuronide / G2 → glucuronate + atorvastatin-lactone in the endoplasmic reticulum. spontaneous conversion of glucuronide (G2) to lactone form of atorvastatin, no gene assigned. PMID 17470524. Closed in the default model.
- UDP-glucuronate + atorvastatin-lactone → H+ + UDP + atorvastatin-lactone-ether-glucuronide / G3 in the endoplasmic reticulum. glucuronidation of atorvastatin lactone to atorvastain lactone ether glucuronide (G3) in hepatocytes (EC 2.4.1.17), encoded by UGT2B7 or UGT1A1 or UGT1A8 or UGT1A3 or UGT1A4. PMID 17470524. Closed in the default model.
- H2O + atorvastatin-lactone-ether-glucuronide / G3 → glucuronate + atorvastatin-lactone in the endoplasmic reticulum. spontaneous conversion of atorvastain lactone ether glucuronide (G3) to atorvastatin-lactone in hepatocytes, no gene assigned. PMID 17470524. Closed in the default model.
- 2 UDP-glucuronate + atorvastatin-acid → 2 H+ + 2 UDP + atorvastatin-ether-glucuronide -G1 in the endoplasmic reticulum. glucuronidation of atorvastatin to atorvastatin ether glucuronide (G1) in hepatocytes (EC 2.4.1.17), encoded by UGT1A9 or UGT1A3 or UGT1A4. PMID 17470524. Closed in the default model.
- 2 H2O + atorvastatin-ether-glucuronide -G1 → 2 glucuronate + atorvastatin-acid in the endoplasmic reticulum. spontaneous conversion of atorvastatin ether glucuronide (G1) to atorvastatin-acid, no gene assigned. PMID 17470524. Closed in the default model.
- atorvastatin-lactone [extracellular] ⇌ atorvastatin-lactone [cytosol]. passive diffusion of atorvastatin lactone into hepatocytes, no gene assigned. PMID 21710988, 14531725.
- ATP [cytosol] + H2O [cytosol] + atorvastatin-lactone [cytosol] → ADP [cytosol] + H+ [cytosol] + Pi [cytosol] + atorvastatin-lactone [extracellular]. efflux of atorvastatin lactone by P-gp from the enterocytes into lumen (EC 3.6.3.44), encoded by ABCB1. PMID 15616150.
- HCO3- [cytosol] + atorvastatin-lactone [extracellular] → HCO3- [extracellular] + atorvastatin-lactone [cytosol]. uptake of atorvastatin-lactone into hepatocytes, encoded by SLCO1B1 or SLCO2B1. Closed in the default model.
- atorvastatin-lactone [cytosol] → atorvastatin-lactone [endoplasmic reticulum]. ATVLACitr, no gene assigned. Closed in the default model.
- ATP [cytosol] + H2O [cytosol] + carboxy-gliclazide [cytosol] → ADP [cytosol] + H+ [cytosol] + Pi [cytosol] + carboxy-gliclazide [extracellular]. excretion of carboxy-gliclazide into bile, no gene assigned. PMID 1794262. Closed in the default model.
- O2 + Methyl-hydroxy-gliclazide → H+ + H2O + carboxy-gliclazide in the endoplasmic reticulum. oxidation of methyl-hydroxy-gliclazide to carboxy-gliclazide in hepatocytes, no gene assigned. PMID 18204476, 1794262, 17517049, 8825191, 3984386. Closed in the default model.
- carboxy-gliclazide [endoplasmic reticulum] → carboxy-gliclazide [cytosol]. CRGLZitr, no gene assigned. Closed in the default model.
- carboxy-gliclazide [cytosol] → carboxy-gliclazide [extracellular]. excretion of carboxy-gliclazide into hepatic vein, no gene assigned. PMID 8825191. Closed in the default model.

Subsystem: Drug metabolism